# Cardiolipin Biosynthesis CL(i-16:0/17:0/i-17:0/24:0) (SMP0318042)

Organism: Mus musculus
Category: Metabolite Pathway / Metabolic

## Reactions among these elements
1. Dihydroxyacetone phosphate + NADH => Glycerol 3-phosphate + NAD; catalysed by Glycerol-3-phosphate dehydrogenase [NAD(+)], cytoplasmic (Gpd1)

## Proteins
Glycerol-3-phosphate dehydrogenase [NAD(+)], cytoplasmic (Gpd1, P13707); Glycerol-3-phosphate dehydrogenase [NAD(+)], cytoplasmic (Gpd1, Q5DTS5); 1-Acyl-sn-glycerol-3-phosphate acyltransferase epsilon (Agpat5, Q9D1E8); 1-acyl-sn-glycerol-3-phosphate acyltransferase epsilon (Agpat5, Q8CGN6); Phosphatidate cytidylyltransferase 2 (Cds2, Q99L43); Phosphatidate cytidylyltransferase 2 (Cds2, Q6NSU1); CDP-diacylglycerol--glycerol-3-phosphate 3-phosphatidyltransferase, mitochondrial (Pgs1, Q8BHF7); CDP-diacylglycerol--glycerol-3-phosphate 3-phosphatidyltransferase, mitochondrial (Pgs1, Q8R4R7); Phosphatidylglycerophosphatase and protein-tyrosine phosphatase 1 (Ptpmt1, Q66GT5); Phosphatidylglycerophosphatase and protein-tyrosine phosphatase 1 (Ptpmt1, Q9D622); Glycerol-3-phosphate acyltransferase; Cardiolipin synthase

## Genes in the diagram
Gpam, Crls1

## Metabolites
Coenzyme A; Cytidine monophosphate; Cytidine triphosphate; Dihydroxyacetone phosphate; Glycerol 3-phosphate; Heptadecanoyl-CoA; Hydrogen Ion; Isohexadecanoyl-CoA; NAD; NADH; PG(16:0/16:0); Phosphate; Pyrophosphate; Water

## Description
Cardiolipin (CL) is an important component of the inner mitochondrial membrane where it constitutes about 20% of the total lipid composition. It is essential for the optimal function of numerous enzymes that are involved in mitochondrial energy metabolism (Wikipedia). Cardiolipin biosynthesis occurs mainly in the mitochondria, but there also exists an alternative synthesis route for CDP-diacylglycerol that takes place in the endoplasmic reticulum. This second route may supplement this pathway. All membrane-localized enzymes are coloured dark green in the image. First, dihydroxyacetone phosphate (or glycerone phosphate) from glycolysis is used by the cytosolic enzyme glycerol-3-phosphate dehydrogenase [NAD(+)] to synthesize sn-glycerol 3-phosphate. Second, the mitochondrial outer membrane enzyme glycerol-3-phosphate acyltransferase esterifies an acyl-group to the sn-1 position of sn-glycerol 3-phosphate to form 1-acyl-sn-glycerol 3-phosphate (lysophosphatidic acid or LPA). Third, the enzyme 1-acyl-sn-glycerol-3-phosphate acyltransferase converts LPA into phosphatidic acid (PA or 1,2-diacyl-sn-glycerol 3-phosphate) by esterifying an acyl-group to the sn-2 position of the glycerol backbone. PA is then transferred to the inner mitochondrial membrane to continue cardiolipin synthesis. Fourth, magnesium-dependent phosphatidate cytidylyltransferase catalyzes the conversion of PA into CDP-diacylglycerol. Fifth, CDP-diacylglycerol--glycerol-3-phosphate 3-phosphatidyltransferase synthesizes phosphatidylglycerophosphate (PGP). Sixth, phosphatidylglycerophosphatase and protein-tyrosine phosphatase dephosphorylates PGP to form phosphatidylglycerol (PG). Last, cardiolipin synthase catalyzes the synthesis of cardiolipin by transferring a phosphatidyl group from a second CDP-diacylglycerol to PG. It requires a divalent metal cation cofactor.

## References
PMID 3027100, PMID 3755721, PMID 3015943, PMID 1721057, PMID 16682971, PMID 16141072